Nitrotoluene degradation - Escherichia coli O127:H6 E2348/69 (EPEC)
KEGG pathway ecg00633
Organism: Escherichia coli O127:H6 E2348/69 (EPEC) (Prokaryotes > Bacteria > Enterobacteria > Escherichia)
Projected from a reference pathway through KEGG orthologs, so not all of it need apply to this organism.
Class: Metabolism > Xenobiotics biodegradation and metabolism

Reactions:
  Trinitrotoluene => 4-Hydroxylamino-2,6-dinitrotoluene. Trinitrotoluene + 2 NADPH + 2 H+ <=> 4-Hydroxylamino-2,6-dinitrotoluene + 2 NADP+ + H2O (R08014, EC 1.-.-.-). Catalysed by nitroreductase: nfsA (E2348C_0848); nitroreductase / dihydropteridine reductase: nfsB (E2348C_0478); N-ethylmaleimide reductase: nemA (E2348C_1737).
  2,4-Diamino-6-nitrotoluene <=> 2,4-Diamino-6-hydroxylaminotoluene (R08034, EC 1.12.99.6). Catalysed by hydrogenase large subunit: hybC (E2348C_3281), hyaB (E2348C_0958); hydrogenase small subunit: hybO (E2348C_3284), hyaA (E2348C_0957).
  Trinitrotoluene => 4-Hydroxylamino-2,6-dinitrotoluene. Trinitrotoluene + 2 NADH + 2 H+ <=> 4-Hydroxylamino-2,6-dinitrotoluene + 2 NAD+ + H2O (R08017, EC 1.-.-.-). Catalysed by nitroreductase: nfsA; nitroreductase / dihydropteridine reductase: nfsB; N-ethylmaleimide reductase: nemA.
  Trinitrotoluene => 2-Hydroxylamino-4,6-dinitrotoluene. Trinitrotoluene + 2 NADH + 2 H+ <=> 2-Hydroxylamino-4,6-dinitrotoluene + 2 NAD+ + H2O (R08042, EC 1.-.-.-). Catalysed by nitroreductase: nfsA; nitroreductase / dihydropteridine reductase: nfsB; N-ethylmaleimide reductase: nemA.
